One subsystem of Lactobacillus plantarum FMNP01 (Tjmoutinho/Lactobacillus), a genome-scale metabolic model of Lactiplantibacillus plantarum: 3 reactions and 6 genes.
The model file names no subsystems; reactions are grouped by the subsystem or pathway that their identifiers have in BiGG, VMH, KEGG or MetaCyc, so a group may be only a fragment of its pathway.

reaction | equation | compartment | EC | gene rule | PMID
ATP:acetate phosphotransferase | ATP + Acetate <-> ADP + Acetylphosphate | cytosol | 2.7.2.1, 2.7.2.15 | 1590__SBML_DOTJSBML_DOT__peg_._1445 or 1590__SBML_DOTJSBML_DOT__peg_._3075 or 1590__SBML_DOTJSBML_DOT__peg_._78 | -
acetyl-CoA:phosphate acetyltransferase | Phosphate + Acetyl-CoA <-> CoA + Acetylphosphate | cytosol | 2.3.1.8 | 1590__SBML_DOTJSBML_DOT__peg_._2707 | -
L-arginine:taurine amidinotransferase | L-Arginine + Taurine <-> Ornithine + Taurocyamine | cytosol | 2.1.4.1 | 1590__SBML_DOTJSBML_DOT__peg_._1158 or 1590__SBML_DOTJSBML_DOT__peg_._389 | -

Genes: 1590__SBML_DOTJSBML_DOT__peg_._1445, 1590__SBML_DOTJSBML_DOT__peg_._3075, 1590__SBML_DOTJSBML_DOT__peg_._78, 1590__SBML_DOTJSBML_DOT__peg_._1158, 1590__SBML_DOTJSBML_DOT__peg_._389, 1590__SBML_DOTJSBML_DOT__peg_._2707

Subsystem: Taurine and hypotaurine metabolism